One subsystem of AGORA2 Clostridium ramosum VPI 0427 DSM 1402, a genome-scale metabolic model of Clostridium ramosum VPI 0427 DSM 1402, version 2.01: 6 reactions and 4 genes.

1. dCMP deaminase irreversible
   dCMP + Water + proton => dUMP + Ammonium  (cytosol)
   Genes: 445974.6.peg.1295

2. Deoxycytidine Deaminase, EC 3.5.4.5
   Deoxycytidine + Water + proton => Deoxyuridine + Ammonium  (cytosol)
   Genes: 445974.6.peg.1113

3. DUTP Diphosphatase, EC 3.6.1.-, 3.6.1.23, 3.6.1.9
   dUTP + Water => dUMP + proton + Diphosphate  (cytosol)
   Genes: 445974.6.peg.403

4. Cytidine Deaminase, EC 3.5.4.5
   Cytidine + Water + proton => Ammonium + Uridine  (cytosol)
   Genes: 445974.6.peg.1113

5. Pyrimidine-Nucleoside Phosphorylase (Uracil), EC 2.4.2.2, 2.4.2.3
   hydrogenphosphate + Uridine <=> alpha-D-Ribose 1-phosphate + uracil  (cytosol)
   Genes: 445974.6.peg.1139

6. pyrimidine nucleoside phosphorylase cytosine, EC 2.4.2.2
   cytosine + alpha-D-Ribose 1-phosphate <=> Cytidine + hydrogenphosphate  (cytosol)
   Genes: 445974.6.peg.1139

Subsystem: Pyrimidine catabolism